Lactobacillus brevis strain G101 (Tjmoutinho/Lactobacillus): Terpenoid backbone biosynthesis
Organism: Levilactobacillus brevis
9 reactions and 9 genes.
The model file names no subsystems; reactions are grouped by the subsystem or pathway that their identifiers have in BiGG, VMH, KEGG or MetaCyc, so a group may be only a fragment of its pathway.

1. ATP:(R)-mevalonate 5-phosphotransferase (rxn01607_c), EC 2.7.1.36
   ATP + Mevalonic acid <=> ADP + H+ + 5-phosphomevalonate  (cytosol)
   Genes: 1580__SBML_DOTqSBML_DOT__peg_._1131 or 1580__SBML_DOTqSBML_DOT__peg_._2127

2. ATP:(R)-5-phosphomevalonate phosphotransferase (rxn02322_c), EC 2.7.4.2
   ATP + H+ + 5-phosphomevalonate <=> ADP + 5-diphosphomevalonate  (cytosol)
   Genes: 1580__SBML_DOTqSBML_DOT__peg_._1129

3. ATP:(R)-5-diphosphomevalonate carboxy-lyase (adding ATP; isopentenyl-diphosphate-forming) (rxn00829_c), EC 4.1.1.33
   ATP + 5-diphosphomevalonate => ADP + Phosphate + CO2 + Isopentenyldiphosphate  (cytosol)
   Genes: 1580__SBML_DOTqSBML_DOT__peg_._1130

4. trans,trans-Farnesyl-diphosphate:isopentenyl-diphosphate farnesyltranstransferase (rxn01486_c), EC 2.5.1.29
   Isopentenyldiphosphate + Farnesyldiphosphate => PPi + H+ + Geranylgeranyl diphosphate  (cytosol)
   Genes: 1580__SBML_DOTqSBML_DOT__peg_._1577

5. Isopentenyl-diphosphate delta3-delta2-isomerase (rxn00830_c), EC 5.3.3.2
   Isopentenyldiphosphate <=> DMAPP  (cytosol)
   Genes: 1580__SBML_DOTqSBML_DOT__peg_._1128

6. Dimethylallyl-diphosphate:isopentenyl-diphosphate (rxn01213_c), EC 2.5.1.1
   Isopentenyldiphosphate + DMAPP => PPi + H+ + Geranyldiphosphate  (cytosol)
   Genes: 1580__SBML_DOTqSBML_DOT__peg_._1008

7. Geranyl-diphosphate:isopentenyl-diphosphate geranyltrans-transferase (rxn01466_c), EC 2.5.1.10
   Isopentenyldiphosphate + Geranyldiphosphate => PPi + H+ + Farnesyldiphosphate  (cytosol)
   Genes: 1580__SBML_DOTqSBML_DOT__peg_._1008 or 1580__SBML_DOTqSBML_DOT__peg_._1008

8. Undecaprenyl diphosphate synthase (rxn09345_c), EC 2.5.1.31
   8 Isopentenyldiphosphate + Farnesyldiphosphate <=> 8 PPi + 8 H+ + Bactoprenyl diphosphate  (cytosol)
   Genes: 1580__SBML_DOTqSBML_DOT__peg_._1306

9. (R)-Mevalonate:NAD+ oxidoreductase (CoA-acetylating) (rxn01500_c), EC 1.1.1.88
   2 NAD + CoA + Mevalonic acid <=> 2 NADH + 2 H+ + HMG-CoA  (cytosol)
   Genes: 1580__SBML_DOTqSBML_DOT__peg_._460

Genes: 1580__SBML_DOTqSBML_DOT__peg_._1577, 1580__SBML_DOTqSBML_DOT__peg_._1128, 1580__SBML_DOTqSBML_DOT__peg_._1130, 1580__SBML_DOTqSBML_DOT__peg_._1131, 1580__SBML_DOTqSBML_DOT__peg_._2127, 1580__SBML_DOTqSBML_DOT__peg_._460, 1580__SBML_DOTqSBML_DOT__peg_._1008, 1580__SBML_DOTqSBML_DOT__peg_._1129, 1580__SBML_DOTqSBML_DOT__peg_._1306